A KEGG organism pathway
Organism: Bacillus subtilis subsp. subtilis AG1839 (Prokaryotes > Bacteria > Bacilli > Bacillus)
The steps and any description are KEGG's general ones. This genome's genes are matched to them by orthology.

[Genes]
- nth (BSUB_02401): endonuclease III [K10773; EC 3.2.2.-, 4.2.99.18]
- ung (BSUB_04033): uracil-DNA glycosylase [K03648; EC 3.2.2.27]
- mutY (BSUB_00937): A/G-specific adenine glycosylase [K03575; EC 3.2.2.31]
- aag (BSUB_04101): 3-methyladenine DNA glycosylase [K03652; EC 3.2.2.21]
- mutM (BSUB_03096): formamidopyrimidine-DNA glycosylase [K10563; EC 3.2.2.23, 4.2.99.18]
- alkA (BSUB_00229): DNA-3-methyladenine glycosylase [K01247; EC 3.2.2.21]
- yfjP (BSUB_00875): DNA-modified purine glycosidase [K01247; EC 3.2.2.21]
- exoAA (BSUB_04342): apurinic/apyrimidinic endonuclease [K01142; EC 3.1.11.2]
- nfo (BSUB_02690): endonuclease IV [K01151; EC 3.1.21.2]
- polA (BSUB_03097): DNA polymerase I [K02335; EC 2.7.7.7]
- yorK (BSUB_02192): ssDNA-binding protein [K07462; EC 3.1.-.-]
- recJ (BSUB_02946): ssDNA-binding protein [K07462; EC 3.1.-.-]
- ligA (BSUB_00733): NAD-dependent DNA ligase LigA [K01972; EC 6.5.1.2]

Name of this pathway: Base excision repair - Bacillus subtilis subsp. subtilis AG1839
KEGG pathway bsut03410
Class: Genetic Information Processing > Replication and repair
